Transport reactions in Homo sapiens (part 7 of 22)
Subsystem of blankName (saracardoso/Metabolic_Models), a genome-scale metabolic model of Homo sapiens. It holds 4034 reactions and 586 genes.

936. MAR05819
   isoleucine [extracellular] + Na+ [extracellular] + tyrosine [cytosol] => isoleucine [cytosol] + Na+ [cytosol] + tyrosine [extracellular]
   Genes: SLC7A6
   Evidence: PMID 14770309, 14770310
   MetaNetX MNXR105816 Closed in the default model.

937. MAR05706
   isoleucine [cytosol] + Na+ [extracellular] + tyrosine [extracellular] => isoleucine [extracellular] + Na+ [cytosol] + tyrosine [cytosol]
   Genes: SLC7A6
   Evidence: PMID 14770309, 14770310
   MetaNetX MNXR105718 Closed in the default model.

938. MAR05821
   isoleucine [extracellular] + leucine [cytosol] + Na+ [extracellular] => isoleucine [cytosol] + leucine [extracellular] + Na+ [cytosol]
   Genes: SLC7A6
   Evidence: PMID 14770309, 14770310
   MetaNetX MNXR105818 Closed in the default model.

939. MAR05736
   isoleucine [cytosol] + leucine [extracellular] + Na+ [extracellular] => isoleucine [extracellular] + leucine [cytosol] + Na+ [cytosol]
   Genes: SLC7A6
   Evidence: PMID 14770309, 14770310
   MetaNetX MNXR105743 Closed in the default model.

940. MAR05822
   isoleucine [extracellular] + Na+ [extracellular] + proline [cytosol] => isoleucine [cytosol] + Na+ [cytosol] + proline [extracellular]
   Genes: SLC7A6
   Evidence: PMID 14770309, 14770310
   MetaNetX MNXR105819 Closed in the default model.

941. MAR05751
   isoleucine [cytosol] + Na+ [extracellular] + proline [extracellular] => isoleucine [extracellular] + Na+ [cytosol] + proline [cytosol]
   Genes: SLC7A6
   Evidence: PMID 14770309, 14770310
   MetaNetX MNXR105758 Closed in the default model.

942. MAR05824
   isoleucine [extracellular] + Na+ [extracellular] + valine [cytosol] => isoleucine [cytosol] + Na+ [cytosol] + valine [extracellular]
   Genes: SLC7A6
   Evidence: PMID 14770309, 14770310
   MetaNetX MNXR105821 Closed in the default model.

943. MAR05781
   isoleucine [cytosol] + Na+ [extracellular] + valine [extracellular] => isoleucine [extracellular] + Na+ [cytosol] + valine [cytosol]
   Genes: SLC7A6
   Evidence: PMID 14770309, 14770310
   MetaNetX MNXR105783 Closed in the default model.

944. MAR05825
   isoleucine [extracellular] + Na+ [extracellular] + threonine [cytosol] => isoleucine [cytosol] + Na+ [cytosol] + threonine [extracellular]
   Genes: SLC7A6
   Evidence: PMID 14770309, 14770310
   MetaNetX MNXR105822 Closed in the default model.

945. MAR05796
   isoleucine [cytosol] + Na+ [extracellular] + threonine [extracellular] => isoleucine [extracellular] + Na+ [cytosol] + threonine [cytosol]
   Genes: SLC7A6
   Evidence: PMID 14770309, 14770310
   MetaNetX MNXR105793 Closed in the default model.

946. MAR05902
   isoleucine [extracellular] + lysine [cytosol] + Na+ [extracellular] => isoleucine [cytosol] + lysine [extracellular] + Na+ [cytosol]
   Genes: SLC7A6
   Evidence: PMID 14770309, 14770310
   MetaNetX MNXR105898 Closed in the default model.

947. MAR05922
   isoleucine [cytosol] + lysine [extracellular] => isoleucine [extracellular] + lysine [cytosol]
   Genes: SLC7A9 and SLC7A6 and SLC3A1
   Evidence: PMID 14770309, 14770310
   MetaNetX MNXR105918 Closed in the default model.

948. MAR05904
   isoleucine [extracellular] + Na+ [extracellular] + ornithine [cytosol] => isoleucine [cytosol] + Na+ [cytosol] + ornithine [extracellular]
   Genes: SLC7A6
   Evidence: PMID 14770309, 14770310
   MetaNetX MNXR105900 Closed in the default model.

949. MAR05954
   isoleucine [cytosol] + ornithine [extracellular] => isoleucine [extracellular] + ornithine [cytosol]
   Genes: SLC7A9 and SLC7A6 and SLC3A1
   Evidence: PMID 14770309, 14770310
   MetaNetX MNXR105948 Closed in the default model.

950. MAR09594
   chloride [extracellular] + isoleucine [extracellular] + 2 Na+ [extracellular] => chloride [cytosol] + isoleucine [cytosol] + 2 Na+ [cytosol]
   Genes: SLC6A9 or SLC6A14 Closed in the default model.

951. MAR05107
   isoleucine [cytosol] + H+ [inner mitochondria] => H+ [mitochondria] + isoleucine [mitochondria]
   MetaNetX MNXR100824 Closed in the default model.

952. Transport of Isoleucine, Mitochondrial, EC 1.1.1.42
   isoleucine [cytosol] <=> isoleucine [mitochondria]
   Evidence: PMID 11004451
   MetaNetX MNXR100824

953. Iso-Leucine Transport by B0At3
   chloride [extracellular] + isoleucine [extracellular] + Na+ [extracellular] => chloride [cytosol] + isoleucine [cytosol] + Na+ [cytosol]
   Genes: CLTRN and SLC6A18 Closed in the default model.

954. MAR05854
   Na+ [extracellular] + ornithine [cytosol] + tryptophan [extracellular] => Na+ [cytosol] + ornithine [extracellular] + tryptophan [cytosol]
   Genes: SLC7A6
   Evidence: PMID 14770309, 14770310
   MetaNetX MNXR105850 Closed in the default model.

955. MAR05942
   ornithine [extracellular] + serine [cytosol] => ornithine [cytosol] + serine [extracellular]
   Genes: SLC7A9 and SLC7A6 and SLC3A1
   Evidence: PMID 14770309, 14770310
   MetaNetX MNXR105937 Closed in the default model.

956. MAR05859
   Na+ [extracellular] + ornithine [cytosol] + phenylalanine [extracellular] => Na+ [cytosol] + ornithine [extracellular] + phenylalanine [cytosol]
   Genes: SLC7A6
   Evidence: PMID 14770309, 14770310
   MetaNetX MNXR105855 Closed in the default model.

957. MAR05943
   methionine [cytosol] + ornithine [extracellular] => methionine [extracellular] + ornithine [cytosol]
   Genes: SLC7A9 and SLC7A6 and SLC3A1
   Evidence: PMID 14770309, 14770310
   MetaNetX MNXR105938 Closed in the default model.

958. MAR05650
   methionine [extracellular] + Na+ [extracellular] + serine [cytosol] => methionine [cytosol] + Na+ [cytosol] + serine [extracellular]
   Genes: SLC7A6 or SLC7A5
   Evidence: PMID 14770309, 14770310
   MetaNetX MNXR105662

959. MAR05635
   methionine [cytosol] + Na+ [extracellular] + serine [extracellular] => methionine [extracellular] + Na+ [cytosol] + serine [cytosol]
   Genes: SLC7A6 or SLC7A5
   Evidence: PMID 14770309, 14770310
   MetaNetX MNXR105650

960. MAR05651
   methionine [extracellular] + Na+ [extracellular] + tryptophan [cytosol] => methionine [cytosol] + Na+ [cytosol] + tryptophan [extracellular]
   Genes: SLC7A6 or SLC7A5
   Evidence: PMID 14770309, 14770310
   MetaNetX MNXR105663

961. MAR05666
   methionine [cytosol] + Na+ [extracellular] + tryptophan [extracellular] => methionine [extracellular] + Na+ [cytosol] + tryptophan [cytosol]
   Genes: SLC7A6 or SLC7A5
   Evidence: PMID 14770309, 14770310
   MetaNetX MNXR105678

962. MAR05652
   methionine [extracellular] + Na+ [extracellular] + phenylalanine [cytosol] => methionine [cytosol] + Na+ [cytosol] + phenylalanine [extracellular]
   Genes: SLC7A6 or SLC7A5
   Evidence: PMID 14770309, 14770310
   MetaNetX MNXR105664

963. MAR05681
   methionine [cytosol] + Na+ [extracellular] + phenylalanine [extracellular] => methionine [extracellular] + Na+ [cytosol] + phenylalanine [cytosol]
   Genes: SLC7A6
   Evidence: PMID 14770309, 14770310
   MetaNetX MNXR105693 Closed in the default model.

964. MAR05653
   methionine [extracellular] + Na+ [extracellular] + tyrosine [cytosol] => methionine [cytosol] + Na+ [cytosol] + tyrosine [extracellular]
   Genes: SLC7A6 or SLC7A5
   Evidence: PMID 14770309, 14770310
   MetaNetX MNXR105665

965. MAR05696
   methionine [cytosol] + Na+ [extracellular] + tyrosine [extracellular] => methionine [extracellular] + Na+ [cytosol] + tyrosine [cytosol]
   Genes: SLC7A6
   Evidence: PMID 14770309, 14770310
   MetaNetX MNXR105708 Closed in the default model.

966. MAR05655
   leucine [cytosol] + methionine [extracellular] + Na+ [extracellular] => leucine [extracellular] + methionine [cytosol] + Na+ [cytosol]
   Genes: SLC7A6 or SLC7A5
   Evidence: PMID 14770309, 14770310
   MetaNetX MNXR105667

967. MAR05725
   leucine [extracellular] + Na+ [extracellular] + serine [cytosol] => leucine [cytosol] + Na+ [cytosol] + serine [extracellular]
   Genes: SLC7A6
   Evidence: PMID 14770309, 14770310
   MetaNetX MNXR105732 Closed in the default model.

968. MAR05640
   leucine [cytosol] + Na+ [extracellular] + serine [extracellular] => leucine [extracellular] + Na+ [cytosol] + serine [cytosol]
   Genes: SLC7A6 or SLC7A5
   Evidence: PMID 14770309, 14770310
   MetaNetX MNXR105654

969. MAR05726
   leucine [extracellular] + methionine [cytosol] + Na+ [extracellular] => leucine [cytosol] + methionine [extracellular] + Na+ [cytosol]
   Genes: SLC7A6
   Evidence: PMID 14770309, 14770310
   MetaNetX MNXR105733 Closed in the default model.

970. MAR05670
   leucine [cytosol] + Na+ [extracellular] + tryptophan [extracellular] => leucine [extracellular] + Na+ [cytosol] + tryptophan [cytosol]
   Genes: SLC7A6 or SLC7A5
   Evidence: PMID 14770309, 14770310
   MetaNetX MNXR105682

971. MAR05727
   leucine [extracellular] + Na+ [extracellular] + tryptophan [cytosol] => leucine [cytosol] + Na+ [cytosol] + tryptophan [extracellular]
   Genes: SLC7A6
   Evidence: PMID 14770309, 14770310
   MetaNetX MNXR105734 Closed in the default model.

972. MAR05685
   leucine [cytosol] + Na+ [extracellular] + phenylalanine [extracellular] => leucine [extracellular] + Na+ [cytosol] + phenylalanine [cytosol]
   Genes: SLC7A6
   Evidence: PMID 14770309, 14770310
   MetaNetX MNXR105697 Closed in the default model.

973. MAR05728
   leucine [extracellular] + Na+ [extracellular] + phenylalanine [cytosol] => leucine [cytosol] + Na+ [cytosol] + phenylalanine [extracellular]
   Genes: SLC7A6
   Evidence: PMID 14770309, 14770310
   MetaNetX MNXR105735 Closed in the default model.

974. MAR05700
   leucine [cytosol] + Na+ [extracellular] + tyrosine [extracellular] => leucine [extracellular] + Na+ [cytosol] + tyrosine [cytosol]
   Genes: SLC7A6
   Evidence: PMID 14770309, 14770310
   MetaNetX MNXR105712 Closed in the default model.

975. MAR05729
   leucine [extracellular] + Na+ [extracellular] + tyrosine [cytosol] => leucine [cytosol] + Na+ [cytosol] + tyrosine [extracellular]
   Genes: SLC7A6
   Evidence: PMID 14770309, 14770310
   MetaNetX MNXR105736 Closed in the default model.

976. MAR05746
   leucine [cytosol] + Na+ [extracellular] + proline [extracellular] => leucine [extracellular] + Na+ [cytosol] + proline [cytosol]
   Genes: SLC7A6
   Evidence: PMID 14770309, 14770310
   MetaNetX MNXR105753 Closed in the default model.

977. MAR05731
   leucine [extracellular] + Na+ [extracellular] + proline [cytosol] => leucine [cytosol] + Na+ [cytosol] + proline [extracellular]
   Genes: SLC7A6
   Evidence: PMID 14770309, 14770310
   MetaNetX MNXR105738 Closed in the default model.

978. MAR05776
   leucine [cytosol] + Na+ [extracellular] + valine [extracellular] => leucine [extracellular] + Na+ [cytosol] + valine [cytosol]
   Genes: SLC7A6
   Evidence: PMID 14770309, 14770310
   MetaNetX MNXR105778 Closed in the default model.

979. MAR05733
   leucine [extracellular] + Na+ [extracellular] + valine [cytosol] => leucine [cytosol] + Na+ [cytosol] + valine [extracellular]
   Genes: SLC7A6
   Evidence: PMID 14770309, 14770310
   MetaNetX MNXR105740 Closed in the default model.

980. MAR05791
   leucine [cytosol] + Na+ [extracellular] + threonine [extracellular] => leucine [extracellular] + Na+ [cytosol] + threonine [cytosol]
   Genes: SLC7A6
   Evidence: PMID 14770309, 14770310
   MetaNetX MNXR105789 Closed in the default model.

981. MAR05734
   leucine [extracellular] + Na+ [extracellular] + threonine [cytosol] => leucine [cytosol] + Na+ [cytosol] + threonine [extracellular]
   Genes: SLC7A6
   Evidence: PMID 14770309, 14770310
   MetaNetX MNXR105741 Closed in the default model.

982. MAR05916
   leucine [cytosol] + lysine [extracellular] => leucine [extracellular] + lysine [cytosol]
   Genes: SLC7A9 and SLC7A6 and SLC3A1
   Evidence: PMID 14770309, 14770310
   MetaNetX MNXR105912 Closed in the default model.

983. MAR05874
   leucine [extracellular] + Na+ [extracellular] + ornithine [cytosol] => leucine [cytosol] + Na+ [cytosol] + ornithine [extracellular]
   Genes: SLC7A6
   Evidence: PMID 14770309, 14770310
   MetaNetX MNXR105870 Closed in the default model.

984. MAR05948
   leucine [cytosol] + ornithine [extracellular] => leucine [extracellular] + ornithine [cytosol]
   Genes: SLC7A9 and SLC7A6 and SLC3A1
   Evidence: PMID 14770309, 14770310 Closed in the default model.

985. MAR09595
   chloride [extracellular] + leucine [extracellular] + 2 Na+ [extracellular] => chloride [cytosol] + leucine [cytosol] + 2 Na+ [cytosol]
   Genes: SLC6A9 or SLC6A14 Closed in the default model.

986. MAR05109
   leucine [cytosol] + H+ [inner mitochondria] => H+ [mitochondria] + leucine [mitochondria]
   MetaNetX MNXR101057 Closed in the default model.

987. Transport of L-Leucine, Mitochondrial, EC 1.1.1.28
   leucine [cytosol] <=> leucine [mitochondria]
   Evidence: PMID 11004451
   MetaNetX MNXR101057

988. Transport of 3, 4-Dihydroxy-L-Phenylalanine by Lat1 in Association with 4F2Hc, Across the Apical Surface of the Membranes
   L-dopa [extracellular] + leucine [cytosol] => L-dopa [cytosol] + leucine [extracellular]
   Genes: SLC7A5 and SLC3A2
   Evidence: PMID 19035290, 12634921, 11901210
   MetaNetX MNXR94837

989. MAR08081
   L-dopa [cytosol] <=> L-dopa [extracellular]
   Genes: SLC16A10
   MetaNetX MNXR94838

990. Leucine Transport by B0At3
   chloride [extracellular] + leucine [extracellular] + Na+ [extracellular] => chloride [cytosol] + leucine [cytosol] + Na+ [cytosol]
   Genes: CLTRN and SLC6A18 Closed in the default model.

991. Transport of L-Cystine in Exchange of L-Leucine by B0, +At Transporter
   cystine [extracellular] + leucine [cytosol] => cystine [cytosol] + leucine [extracellular]
   Genes: SLC7A9 and SLC3A1
   Evidence: PMID 10958334, 19184091, 18195088, 11546643
   MetaNetX MNXR97016 Closed in the default model.

992. Transport of 3-O-Methyldopa
   leucine [cytosol] + 3-O-methyldopa [extracellular] <=> 3-O-methyldopa [cytosol] + leucine [extracellular]
   Evidence: PMID 2095572

993. Transport of 3-Methoxy-Tyrosine into Mitochondrial
   3-O-methyldopa [cytosol] => 3-O-methyldopa [mitochondria] Closed in the default model.

994. Hydrolysis of Leucylleucine
   H2O + Leucylleucine <=> 2 leucine  (cytosol)
   Genes: LAP3
   Evidence: PMID 1908238, 1931152
   MetaNetX MNXR101050

995. Transport of L-Kynurenine, EC 5.1.3.1
   leucine [cytosol] + kynurenine [extracellular] => kynurenine [cytosol] + leucine [extracellular]
   Genes: SLC43A1 Closed in the default model.

996. Transport of L-Kynurenine
   phenylalanine [cytosol] + kynurenine [extracellular] <=> kynurenine [cytosol] + phenylalanine [extracellular]
   Genes: SLC7A8

997. MAR05319
   Na+ [extracellular] + phenylalanine [extracellular] => Na+ [cytosol] + phenylalanine [cytosol]
   Genes: SLC7A2 or SLC38A1 or SLC38A2 or SLC38A4 or SLC7A1 or SLC7A3 or SLC6A19 or SLC6A14
   MetaNetX MNXR102636 Closed in the default model.

998. MAR05082
   phenylalanine [cytosol] => phenylalanine [extracellular]
   Genes: (SLC7A8 and SLC3A2) or SLC7A2 or SLC7A5 or SLC16A10 or SLC36A1 or SLC7A1 or SLC43A1 or SLC7A7 or SLC7A3 or SLC43A2
   Evidence: PMID 12930836, 16288981, 911815, 10049700, 10574970, 11389679, 11557028, 11564694, 12824232, 14574404
   MetaNetX MNXR102637 Closed in the default model.

999. MAR05502
   phenylalanine [cytosol] + serine [extracellular] <=> phenylalanine [extracellular] + serine [cytosol]
   Genes: SLC7A5
   Evidence: PMID 14770309, 14770310
   MetaNetX MNXR105541

1000. MAR05523
   phenylalanine [cytosol] + tryptophan [extracellular] <=> phenylalanine [extracellular] + tryptophan [cytosol]
   Genes: SLC7A5
   Evidence: PMID 14770309, 14770310
   MetaNetX MNXR105561

1001. MAR05533
   phenylalanine [cytosol] + tyrosine [extracellular] <=> phenylalanine [extracellular] + tyrosine [cytosol]
   Genes: SLC7A5 or ABCA1
   Evidence: PMID 14770309, 14770310
   MetaNetX MNXR104997

1002. MAR05536
   phenylalanine [cytosol] + proline [extracellular] <=> phenylalanine [extracellular] + proline [cytosol]
   Genes: SLC7A5 or ABCA1
   Evidence: PMID 14770309, 14770310
   MetaNetX MNXR105571

1003. MAR05538
   phenylalanine [cytosol] + valine [extracellular] <=> phenylalanine [extracellular] + valine [cytosol]
   Genes: SLC7A5 or ABCA1
   Evidence: PMID 14770309, 14770310
   MetaNetX MNXR105185

1004. MAR05539
   phenylalanine [cytosol] + threonine [extracellular] <=> phenylalanine [extracellular] + threonine [cytosol]
   Genes: SLC7A5 or ABCA1
   Evidence: PMID 14770309, 14770310
   MetaNetX MNXR104844

1005. MAR05680
   Na+ [extracellular] + phenylalanine [extracellular] + serine [cytosol] => Na+ [cytosol] + phenylalanine [cytosol] + serine [extracellular]
   Genes: SLC7A6
   Evidence: PMID 14770309, 14770310
   MetaNetX MNXR105692 Closed in the default model.

1006. MAR05637
   Na+ [extracellular] + phenylalanine [cytosol] + serine [extracellular] => Na+ [cytosol] + phenylalanine [extracellular] + serine [cytosol]
   Genes: SLC7A6 or SLC7A5
   Evidence: PMID 14770309, 14770310
   MetaNetX MNXR105652

1007. MAR05682
   Na+ [extracellular] + phenylalanine [extracellular] + tryptophan [cytosol] => Na+ [cytosol] + phenylalanine [cytosol] + tryptophan [extracellular]
   Genes: SLC7A6
   Evidence: PMID 14770309, 14770310
   MetaNetX MNXR105694 Closed in the default model.

1008. MAR05667
   Na+ [extracellular] + phenylalanine [cytosol] + tryptophan [extracellular] => Na+ [cytosol] + phenylalanine [extracellular] + tryptophan [cytosol]
   Genes: SLC7A6 or SLC7A5
   Evidence: PMID 14770309, 14770310
   MetaNetX MNXR105679

1009. MAR05683
   Na+ [extracellular] + phenylalanine [extracellular] + tyrosine [cytosol] => Na+ [cytosol] + phenylalanine [cytosol] + tyrosine [extracellular]
   Genes: SLC7A6
   Evidence: PMID 14770309, 14770310
   MetaNetX MNXR105695 Closed in the default model.

1010. MAR05698
   Na+ [extracellular] + phenylalanine [cytosol] + tyrosine [extracellular] => Na+ [cytosol] + phenylalanine [extracellular] + tyrosine [cytosol]
   Genes: SLC7A6
   Evidence: PMID 14770309, 14770310
   MetaNetX MNXR105710 Closed in the default model.

1011. MAR05686
   Na+ [extracellular] + phenylalanine [extracellular] + proline [cytosol] => Na+ [cytosol] + phenylalanine [cytosol] + proline [extracellular]
   Genes: SLC7A6
   Evidence: PMID 14770309, 14770310
   MetaNetX MNXR105698 Closed in the default model.

1012. MAR05743
   Na+ [extracellular] + phenylalanine [cytosol] + proline [extracellular] => Na+ [cytosol] + phenylalanine [extracellular] + proline [cytosol]
   Genes: SLC7A6
   Evidence: PMID 14770309, 14770310
   MetaNetX MNXR105750 Closed in the default model.

1013. MAR05688
   Na+ [extracellular] + phenylalanine [extracellular] + valine [cytosol] => Na+ [cytosol] + phenylalanine [cytosol] + valine [extracellular]
   Genes: SLC7A6
   Evidence: PMID 14770309, 14770310
   MetaNetX MNXR105700 Closed in the default model.

1014. MAR05773
   Na+ [extracellular] + phenylalanine [cytosol] + valine [extracellular] => Na+ [cytosol] + phenylalanine [extracellular] + valine [cytosol]
   Genes: SLC7A6
   Evidence: PMID 14770309, 14770310
   MetaNetX MNXR105775 Closed in the default model.

1015. MAR05689
   Na+ [extracellular] + phenylalanine [extracellular] + threonine [cytosol] => Na+ [cytosol] + phenylalanine [cytosol] + threonine [extracellular]
   Genes: SLC7A6
   Evidence: PMID 14770309, 14770310
   MetaNetX MNXR105701 Closed in the default model.

1016. MAR05788
   Na+ [extracellular] + phenylalanine [cytosol] + threonine [extracellular] => Na+ [cytosol] + phenylalanine [extracellular] + threonine [cytosol]
   Genes: SLC7A6
   Evidence: PMID 14770309, 14770310
   MetaNetX MNXR105787 Closed in the default model.

1017. Transport of L-Phenylalanine by Atb0 Transporter
   chloride [extracellular] + 2 Na+ [extracellular] + phenylalanine [extracellular] => chloride [cytosol] + 2 Na+ [cytosol] + phenylalanine [cytosol]
   Genes: SLC6A14
   Evidence: PMID 18195088
   MetaNetX MNXR102623 Closed in the default model.

1018. MAR05945
   ornithine [extracellular] + phenylalanine [cytosol] => ornithine [cytosol] + phenylalanine [extracellular]
   Genes: SLC7A9 and SLC7A6 and SLC3A1
   Evidence: PMID 14770309, 14770310
   MetaNetX MNXR105940 Closed in the default model.

1019. MAR05864
   Na+ [extracellular] + ornithine [cytosol] + tyrosine [extracellular] => Na+ [cytosol] + ornithine [extracellular] + tyrosine [cytosol]
   Genes: SLC7A6
   Evidence: PMID 14770309, 14770310
   MetaNetX MNXR105860 Closed in the default model.

1020. MAR05944
   ornithine [extracellular] + tryptophan [cytosol] => ornithine [cytosol] + tryptophan [extracellular]
   Genes: SLC7A9 and SLC7A6 and SLC3A1
   Evidence: PMID 14770309, 14770310
   MetaNetX MNXR105939 Closed in the default model.

1021. MAR05879
   Na+ [extracellular] + ornithine [cytosol] + proline [extracellular] => Na+ [cytosol] + ornithine [extracellular] + proline [cytosol]
   Genes: SLC7A6
   Evidence: PMID 14770309, 14770310
   MetaNetX MNXR105875 Closed in the default model.

1022. MAR05946
   ornithine [extracellular] + tyrosine [cytosol] => ornithine [cytosol] + tyrosine [extracellular]
   Genes: SLC7A9 and SLC7A6 and SLC3A1
   Evidence: PMID 14770309, 14770310
   MetaNetX MNXR105941 Closed in the default model.

1023. MAR05889
   Na+ [extracellular] + ornithine [cytosol] + valine [extracellular] => Na+ [cytosol] + ornithine [extracellular] + valine [cytosol]
   Genes: SLC7A6
   Evidence: PMID 14770309, 14770310
   MetaNetX MNXR105885 Closed in the default model.

1024. MAR05949
   ornithine [extracellular] + proline [cytosol] => ornithine [cytosol] + proline [extracellular]
   Genes: SLC7A9 and SLC7A6 and SLC3A1
   Evidence: PMID 14770309, 14770310
   MetaNetX MNXR105943 Closed in the default model.

1025. MAR05894
   Na+ [extracellular] + ornithine [cytosol] + threonine [extracellular] => Na+ [cytosol] + ornithine [extracellular] + threonine [cytosol]
   Genes: SLC7A6
   Evidence: PMID 14770309, 14770310
   MetaNetX MNXR105890 Closed in the default model.

1026. MAR05951
   ornithine [extracellular] + valine [cytosol] => ornithine [cytosol] + valine [extracellular]
   Genes: SLC7A9 and SLC7A6 and SLC3A1
   Evidence: PMID 14770309, 14770310
   MetaNetX MNXR105945 Closed in the default model.

1027. MAR06301
   lysine [mitochondria] + ornithine [cytosol] + H+ [inner mitochondria] => H+ [mitochondria] + lysine [cytosol] + ornithine [mitochondria]
   Genes: SLC25A15 or SLC25A2
   Evidence: PMID 14598172
   MetaNetX MNXR106276

1028. MAR05877
   lysine [cytosol] + Na+ [extracellular] + proline [extracellular] => lysine [extracellular] + Na+ [cytosol] + proline [cytosol]
   Genes: SLC7A6
   Evidence: PMID 14770309, 14770310
   MetaNetX MNXR105873 Closed in the default model.

1029. MAR05917
   lysine [extracellular] + proline [cytosol] => lysine [cytosol] + proline [extracellular]
   Genes: SLC7A9 and SLC7A6 and SLC3A1
   Evidence: PMID 14770309, 14770310
   MetaNetX MNXR105913 Closed in the default model.

1030. MAR05887
   lysine [cytosol] + Na+ [extracellular] + valine [extracellular] => lysine [extracellular] + Na+ [cytosol] + valine [cytosol]
   Genes: SLC7A6
   Evidence: PMID 14770309, 14770310
   MetaNetX MNXR105883 Closed in the default model.

1031. MAR05919
   lysine [extracellular] + valine [cytosol] => lysine [cytosol] + valine [extracellular]
   Genes: SLC7A9 and SLC7A6 and SLC3A1
   Evidence: PMID 14770309, 14770310
   MetaNetX MNXR105915 Closed in the default model.

1032. MAR05892
   lysine [cytosol] + Na+ [extracellular] + threonine [extracellular] => lysine [extracellular] + Na+ [cytosol] + threonine [cytosol]
   Genes: SLC7A6
   Evidence: PMID 14770309, 14770310
   MetaNetX MNXR105888 Closed in the default model.

1033. MAR05920
   lysine [extracellular] + threonine [cytosol] => lysine [cytosol] + threonine [extracellular]
   Genes: SLC7A9 and SLC7A6 and SLC3A1
   Evidence: PMID 14770309, 14770310
   MetaNetX MNXR105916 Closed in the default model.

1034. MAR06302
   lysine [cytosol] + ornithine [mitochondria] + H+ [inner mitochondria] => H+ [mitochondria] + lysine [mitochondria] + ornithine [cytosol]
   Genes: SLC25A15 or SLC25A2
   Evidence: PMID 14598172
   MetaNetX MNXR106282

1035. MAR06321
   H+ [cytosol] + lysine [mitochondria] => H+ [mitochondria] + lysine [cytosol]
   Genes: SLC25A15 or SLC25A2
   Evidence: PMID 14598172, 8132483
   MetaNetX MNXR101267

1036. MAR08016
   lysine [cytosol] => lysine [peroxisome]
   MetaNetX MNXR101269

1037. MAR08918
   lysine [cytosol] <=> lysine [nucleus]
   MetaNetX MNXR101269

1038. MAR05091
   threonine [extracellular] => threonine [cytosol]
   Genes: (SLC7A8 and SLC3A2) or SLC7A2 or SLC7A5 or SLC36A1 or SLC7A10 or SLC7A1 or SLC43A1 or SLC7A7 or SLC7A3 or SLC43A2
   Evidence: PMID 12930836, 16288981, 911815, 10049700, 10574970, 11389679, 11557028, 11564694, 12824232, 14574404
   MetaNetX MNXR104852 Closed in the default model.

1039. MAR05509
   serine [cytosol] + threonine [extracellular] <=> serine [extracellular] + threonine [cytosol]
   Genes: SLC7A5
   Evidence: PMID 14770309, 14770310
   MetaNetX MNXR105548

1040. MAR05079
   serine [extracellular] => serine [cytosol]
   Genes: (SLC7A8 and SLC3A2) or SLC7A2 or SLC7A5 or SLC36A1 or SLC7A10 or SLC7A1 or SLC43A1 or SLC7A7 or SLC7A3 or SLC43A2
   Evidence: PMID 12930836, 16288981, 911815, 10049700, 10574970, 11389679, 11557028, 11564694, 12824232, 14574404
   MetaNetX MNXR104354 Closed in the default model.

1041. MAR05501
   serine [cytosol] + tryptophan [extracellular] <=> serine [extracellular] + tryptophan [cytosol]
   Genes: SLC7A5
   Evidence: PMID 14770309, 14770310
   MetaNetX MNXR105540

1042. MAR05503
   serine [cytosol] + tyrosine [extracellular] <=> serine [extracellular] + tyrosine [cytosol]
   Genes: SLC7A5
   Evidence: PMID 14770309, 14770310
   MetaNetX MNXR105542

1043. MAR05506
   proline [cytosol] + serine [extracellular] <=> proline [extracellular] + serine [cytosol]
   Genes: SLC7A5
   Evidence: PMID 14770309, 14770310
   MetaNetX MNXR105545

1044. MAR05322
   Na+ [extracellular] + proline [extracellular] => Na+ [cytosol] + proline [cytosol]
   Genes: SLC6A7 or SLC6A15 or SLC38A1 or SLC38A2 or SLC38A4 or SLC6A20
   Evidence: PMID 12845534, 10823827, 11452978, 15632147
   MetaNetX MNXR103197 Closed in the default model.

1045. MAR05087
   proline [cytosol] => proline [extracellular]
   Genes: SLC7A2 or SLC7A8 or SLC7A5 or SLC36A1 or SLC7A1 or SLC43A1 or SLC7A7 or SLC7A3 or SLC43A2
   Evidence: PMID 12930836, 16288981, 911815, 10049700, 10574970, 11389679, 11557028, 11564694, 12824232, 14574404
   MetaNetX MNXR103211 Closed in the default model.

1046. MAR05527
   proline [cytosol] + tryptophan [extracellular] <=> proline [extracellular] + tryptophan [cytosol]
   Genes: SLC7A5 or ABCA1
   Evidence: PMID 14770309, 14770310
   MetaNetX MNXR105565

1047. MAR05544
   proline [cytosol] + tyrosine [extracellular] <=> proline [extracellular] + tyrosine [cytosol]
   Genes: SLC7A5
   Evidence: PMID 14770309, 14770310
   MetaNetX MNXR105575

1048. MAR05564
   proline [cytosol] + valine [extracellular] <=> proline [extracellular] + valine [cytosol]
   Genes: SLC7A5
   Evidence: PMID 14770309, 14770310
   MetaNetX MNXR105593

1049. MAR05565
   proline [cytosol] + threonine [extracellular] <=> proline [extracellular] + threonine [cytosol]
   Genes: SLC7A5
   Evidence: PMID 14770309, 14770310
   MetaNetX MNXR105594

1050. MAR05740
   Na+ [extracellular] + proline [extracellular] + serine [cytosol] => Na+ [cytosol] + proline [cytosol] + serine [extracellular]
   Genes: SLC7A6
   Evidence: PMID 14770309, 14770310
   MetaNetX MNXR105747 Closed in the default model.

1051. MAR05641
   Na+ [extracellular] + proline [cytosol] + serine [extracellular] => Na+ [cytosol] + proline [extracellular] + serine [cytosol]
   Genes: SLC7A6 or SLC7A5
   Evidence: PMID 14770309, 14770310
   MetaNetX MNXR105655

1052. MAR05741
   methionine [cytosol] + Na+ [extracellular] + proline [extracellular] => methionine [extracellular] + Na+ [cytosol] + proline [cytosol]
   Genes: SLC7A6
   Evidence: PMID 14770309, 14770310
   MetaNetX MNXR105748 Closed in the default model.

1053. MAR05656
   methionine [extracellular] + Na+ [extracellular] + proline [cytosol] => methionine [cytosol] + Na+ [cytosol] + proline [extracellular]
   Genes: SLC7A6 or SLC7A5
   Evidence: PMID 14770309, 14770310
   MetaNetX MNXR105668

1054. MAR05771
   methionine [cytosol] + Na+ [extracellular] + valine [extracellular] => methionine [extracellular] + Na+ [cytosol] + valine [cytosol]
   Genes: SLC7A6
   Evidence: PMID 14770309, 14770310
   MetaNetX MNXR105773 Closed in the default model.

1055. MAR05658
   methionine [extracellular] + Na+ [extracellular] + valine [cytosol] => methionine [cytosol] + Na+ [cytosol] + valine [extracellular]
   Genes: SLC7A6 or SLC7A5
   Evidence: PMID 14770309, 14770310
   MetaNetX MNXR105670

1056. MAR05786
   methionine [cytosol] + Na+ [extracellular] + threonine [extracellular] => methionine [extracellular] + Na+ [cytosol] + threonine [cytosol]
   Genes: SLC7A6
   Evidence: PMID 14770309, 14770310
   MetaNetX MNXR105785 Closed in the default model.

1057. MAR05659
   methionine [extracellular] + Na+ [extracellular] + threonine [cytosol] => methionine [cytosol] + Na+ [cytosol] + threonine [extracellular]
   Genes: SLC7A6 or SLC7A5
   Evidence: PMID 14770309, 14770310
   MetaNetX MNXR105671

1058. MAR05112
   methionine [cytosol] => methionine [mitochondria]
   Evidence: PMID 911815, 12930836, 16288981
   MetaNetX MNXR101493

1059. MAR05326
   Na+ [extracellular] + threonine [extracellular] => Na+ [cytosol] + threonine [cytosol]
   Genes: SLC6A15 or SLC38A1 or SLC38A2 or SLC38A4 or SLC6A14
   Evidence: PMID 12845534, 10823827, 11452978, 15632147
   MetaNetX MNXR104842 Closed in the default model.

1060. MAR05530
   threonine [cytosol] + tryptophan [extracellular] <=> threonine [extracellular] + tryptophan [cytosol]
   Genes: SLC7A5 or ABCA1
   Evidence: PMID 14770309, 14770310
   MetaNetX MNXR105568

1061. MAR05547
   threonine [cytosol] + tyrosine [extracellular] <=> threonine [extracellular] + tyrosine [cytosol]
   Genes: SLC7A5 or SLC4A5
   Evidence: PMID 14770309, 14770310
   MetaNetX MNXR105578

1062. MAR05572
   threonine [cytosol] + valine [extracellular] <=> threonine [extracellular] + valine [cytosol]
   Genes: SLC7A5
   Evidence: PMID 14770309, 14770310
   MetaNetX MNXR105601

1063. MAR05785
   Na+ [extracellular] + serine [cytosol] + threonine [extracellular] => Na+ [cytosol] + serine [extracellular] + threonine [cytosol]
   Genes: SLC7A6 or SLC1A5 or SLC1A4
   Evidence: PMID 14770309, 14770310
   MetaNetX MNXR104847

1064. MAR05508
   serine [cytosol] + valine [extracellular] <=> serine [extracellular] + valine [cytosol]
   Genes: SLC7A5
   Evidence: PMID 14770309, 14770310
   MetaNetX MNXR105547

1065. MAR05636
   Na+ [extracellular] + serine [extracellular] + tryptophan [cytosol] => Na+ [cytosol] + serine [cytosol] + tryptophan [extracellular]
   Genes: SLC7A6 or SLC7A5
   Evidence: PMID 14770309, 14770310
   MetaNetX MNXR105651

1066. MAR05665
   Na+ [extracellular] + serine [cytosol] + tryptophan [extracellular] => Na+ [cytosol] + serine [extracellular] + tryptophan [cytosol]
   Genes: SLC7A6 or SLC7A5
   Evidence: PMID 14770309, 14770310
   MetaNetX MNXR105677

1067. MAR05638
   Na+ [extracellular] + serine [extracellular] + tyrosine [cytosol] => Na+ [cytosol] + serine [cytosol] + tyrosine [extracellular]
   Genes: SLC7A6 or SLC7A5
   Evidence: PMID 14770309, 14770310
   MetaNetX MNXR105653

1068. MAR05695
   Na+ [extracellular] + serine [cytosol] + tyrosine [extracellular] => Na+ [cytosol] + serine [extracellular] + tyrosine [cytosol]
   Genes: SLC7A6
   Evidence: PMID 14770309, 14770310
   MetaNetX MNXR105707 Closed in the default model.

1069. MAR05643
   Na+ [extracellular] + serine [extracellular] + valine [cytosol] => Na+ [cytosol] + serine [cytosol] + valine [extracellular]
   Genes: SLC7A6 or SLC7A5
   Evidence: PMID 14770309, 14770310
   MetaNetX MNXR105656

1070. MAR05770
   Na+ [extracellular] + serine [cytosol] + valine [extracellular] => Na+ [cytosol] + serine [extracellular] + valine [cytosol]
   Genes: SLC7A6
   Evidence: PMID 14770309, 14770310
   MetaNetX MNXR105772 Closed in the default model.

1071. MAR05644
   Na+ [extracellular] + serine [extracellular] + threonine [cytosol] => Na+ [cytosol] + serine [cytosol] + threonine [extracellular]
   Genes: SLC7A6 or SLC1A5 or SLC1A4
   Evidence: PMID 14770309, 14770310
   MetaNetX MNXR104349

1072. MAR08687
   cystine [extracellular] + serine [cytosol] => cystine [cytosol] + serine [extracellular]
   Genes: SLC7A9 and SLC7A6 and SLC3A1
   MetaNetX MNXR97039 Closed in the default model.

1073. MAR06374
   H+ [extracellular] + serine [extracellular] => H+ [cytosol] + serine [cytosol]
   Genes: SLC36A1 or SLC36A4 or SLC36A3 or SLC36A2
   Evidence: PMID 12748860
   MetaNetX MNXR104352 Closed in the default model.

1074. MAR05114
   serine [cytosol] => serine [mitochondria]
   Genes: SFXN1 or SFXN3
   Evidence: PMID 30442778
   MetaNetX MNXR104354

1075. MAR04468
   serine [cytosol] => serine [peroxisome]
   MetaNetX MNXR104354 Closed in the default model.

1076. MAR06375
   Na+ [extracellular] + serine [extracellular] => Na+ [cytosol] + serine [cytosol]
   Genes: SLC6A15 or SLC38A1 or SLC38A2 or SLC38A4 or SLC6A19 or SLC6A14
   Evidence: PMID 12845534, 10823827, 11452978, 15632147
   MetaNetX MNXR104346 Closed in the default model.

1077. MAR06381
   H+ [cytosol] + Na+ [extracellular] + serine [extracellular] => H+ [extracellular] + Na+ [cytosol] + serine [cytosol]
   Genes: SLC38A5 or SLC38A1 or SLC38A2 or SLC38A4 or SLC6A14
   Evidence: PMID 12845534
   MetaNetX MNXR104346 Closed in the default model.

1078. MAR08735
   H+ [cytosol] + 2 Na+ [extracellular] + serine [extracellular] => H+ [extracellular] + 2 Na+ [cytosol] + serine [cytosol]
   Genes: SLC38A5
   MetaNetX MNXR104353

1079. MAR09600
   chloride [extracellular] + 2 Na+ [extracellular] + serine [extracellular] => chloride [cytosol] + 2 Na+ [cytosol] + serine [cytosol]
   Genes: SLC6A9 or SLC6A14 Closed in the default model.

1080. Serine Transport by B0At3
   chloride [extracellular] + Na+ [extracellular] + serine [extracellular] => chloride [cytosol] + Na+ [cytosol] + serine [cytosol]
   Genes: CLTRN and SLC6A18 Closed in the default model.

1081. MAR05787
   Na+ [extracellular] + threonine [extracellular] + tryptophan [cytosol] => Na+ [cytosol] + threonine [cytosol] + tryptophan [extracellular]
   Genes: SLC7A6
   Evidence: PMID 14770309, 14770310
   MetaNetX MNXR105786 Closed in the default model.

1082. MAR05674
   Na+ [extracellular] + threonine [cytosol] + tryptophan [extracellular] => Na+ [cytosol] + threonine [extracellular] + tryptophan [cytosol]
   Genes: SLC7A6 or SLC7A5
   Evidence: PMID 14770309, 14770310
   MetaNetX MNXR105686

1083. MAR05789
   Na+ [extracellular] + threonine [extracellular] + tyrosine [cytosol] => Na+ [cytosol] + threonine [cytosol] + tyrosine [extracellular]
   Genes: SLC7A6
   Evidence: PMID 14770309, 14770310
   MetaNetX MNXR105788 Closed in the default model.

1084. MAR05704
   Na+ [extracellular] + threonine [cytosol] + tyrosine [extracellular] => Na+ [cytosol] + threonine [extracellular] + tyrosine [cytosol]
   Genes: SLC7A6
   Evidence: PMID 14770309, 14770310
   MetaNetX MNXR105716 Closed in the default model.

1085. MAR05792
   Na+ [extracellular] + proline [cytosol] + threonine [extracellular] => Na+ [cytosol] + proline [extracellular] + threonine [cytosol]
   Genes: SLC7A6
   Evidence: PMID 14770309, 14770310
   MetaNetX MNXR105790 Closed in the default model.

1086. MAR05742
   Na+ [extracellular] + proline [extracellular] + tryptophan [cytosol] => Na+ [cytosol] + proline [cytosol] + tryptophan [extracellular]
   Genes: SLC7A6
   Evidence: PMID 14770309, 14770310
   MetaNetX MNXR105749 Closed in the default model.

1087. MAR05671
   Na+ [extracellular] + proline [cytosol] + tryptophan [extracellular] => Na+ [cytosol] + proline [extracellular] + tryptophan [cytosol]
   Genes: SLC7A6 or SLC7A5
   Evidence: PMID 14770309, 14770310
   MetaNetX MNXR105683

1088. MAR05744
   Na+ [extracellular] + proline [extracellular] + tyrosine [cytosol] => Na+ [cytosol] + proline [cytosol] + tyrosine [extracellular]
   Genes: SLC7A6
   Evidence: PMID 14770309, 14770310
   MetaNetX MNXR105751 Closed in the default model.

1089. MAR05701
   Na+ [extracellular] + proline [cytosol] + tyrosine [extracellular] => Na+ [cytosol] + proline [extracellular] + tyrosine [cytosol]
   Genes: SLC7A6
   Evidence: PMID 14770309, 14770310
   MetaNetX MNXR105713 Closed in the default model.

1090. MAR05748
   Na+ [extracellular] + proline [extracellular] + valine [cytosol] => Na+ [cytosol] + proline [cytosol] + valine [extracellular]
   Genes: SLC7A6
   Evidence: PMID 14770309, 14770310
   MetaNetX MNXR105755 Closed in the default model.

1091. MAR05777
   Na+ [extracellular] + proline [cytosol] + valine [extracellular] => Na+ [cytosol] + proline [extracellular] + valine [cytosol]
   Genes: SLC7A6
   Evidence: PMID 14770309, 14770310
   MetaNetX MNXR105779 Closed in the default model.

1092. MAR05749
   Na+ [extracellular] + proline [extracellular] + threonine [cytosol] => Na+ [cytosol] + proline [cytosol] + threonine [extracellular]
   Genes: SLC7A6
   Evidence: PMID 14770309, 14770310
   MetaNetX MNXR105756 Closed in the default model.

1093. MAR04963
   glutamate [mitochondria] + proline [cytosol] => glutamate [cytosol] + proline [mitochondria]
   Evidence: PMID 11004451, 8898903
   MetaNetX MNXR105403 Closed in the default model.

1094. MAR04931
   cystine [extracellular] + glutamate [cytosol] => cystine [cytosol] + glutamate [extracellular]
   Genes: SLC7A11 and SLC3A2
   Evidence: PMID 14770309, 14770310
   MetaNetX MNXR97013